# Cardiolipin Biosynthesis CL(14:0/i-17:0/i-21:0/i-22:0) (SMP0203969)

Organism: Homo sapiens
Category: Metabolic

## Description
Cardiolipin (CL) is an important component of the inner mitochondrial membrane where it constitutes about 20% of the total lipid composition. It is essential for the optimal function of numerous enzymes that are involved in mitochondrial energy metabolism (Wikipedia). Cardiolipin biosynthesis occurs mainly in the mitochondria, but there also exists an alternative synthesis route for CDP-diacylglycerol that takes place in the endoplasmic reticulum. This second route may supplement this pathway. All membrane-localized enzymes are coloured dark green in the image. First, dihydroxyacetone phosphate (or glycerone phosphate) from glycolysis is used by the cytosolic enzyme glycerol-3-phosphate dehydrogenase [NAD(+)] to synthesize sn-glycerol 3-phosphate. Second, the mitochondrial outer membrane enzyme glycerol-3-phosphate acyltransferase esterifies an acyl-group to the sn-1 position of sn-glycerol 3-phosphate to form 1-acyl-sn-glycerol 3-phosphate (lysophosphatidic acid or LPA). Third, the enzyme 1-acyl-sn-glycerol-3-phosphate acyltransferase converts LPA into phosphatidic acid (PA or 1,2-diacyl-sn-glycerol 3-phosphate) by esterifying an acyl-group to the sn-2 position of the glycerol backbone. PA is then transferred to the inner mitochondrial membrane to continue cardiolipin synthesis. Fourth, magnesium-dependent phosphatidate cytidylyltransferase catalyzes the conversion of PA into CDP-diacylglycerol. Fifth, CDP-diacylglycerol--glycerol-3-phosphate 3-phosphatidyltransferase synthesizes phosphatidylglycerophosphate (PGP). Sixth, phosphatidylglycerophosphatase and protein-tyrosine phosphatase dephosphorylates PGP to form phosphatidylglycerol (PG). Last, cardiolipin synthase catalyzes the synthesis of cardiolipin by transferring a phosphatidyl group from a second CDP-diacylglycerol to PG. It requires a divalent metal cation cofactor.

## Proteins
Glycerol-3-phosphate dehydrogenase [NAD(+)], cytoplasmic (GPD1, P21695); 1-Acyl-sn-glycerol-3-phosphate acyltransferase epsilon (AGPAT5, Q9NUQ2); Phosphatidate cytidylyltransferase 2 (CDS2, O95674); CDP-diacylglycerol--glycerol-3-phosphate 3-phosphatidyltransferase, mitochondrial (PGS1, Q32NB8); Phosphatidylglycerophosphatase and protein-tyrosine phosphatase 1 (PTPMT1, Q8WUK0); Cardiolipin synthase (CRLS1, Q9UJA2); Glycerol-3-phosphate acyltransferase

## Genes in the diagram
GPAM

## Metabolites
CDP-DG(i-21:0/i-22:0); Coenzyme A; Cytidine monophosphate; Cytidine triphosphate; Dihydroxyacetone phosphate; Glycerol 3-phosphate; Hydrogen Ion; Isoheptadecanoyl-CoA; LysoPA(14:0/0:0); NAD; NADH; PA(14:0/i-17:0); PG(16:0/16:0); Phosphate; Pyrophosphate; Tetradecanoyl-CoA ; Water

## Reactions among these elements
1. Dihydroxyacetone phosphate + NADH => Glycerol 3-phosphate + NAD; catalysed by Glycerol-3-phosphate dehydrogenase [NAD(+)], cytoplasmic (GPD1)
2. Tetradecanoyl-CoA  + Glycerol 3-phosphate => Coenzyme A + LysoPA(14:0/0:0); catalysed by Glycerol-3-phosphate acyltransferase (GPAM), glycerol-3-phosphate acyltransferase

## References
PMID 16678169, PMID 21173190, PMID 22409430, PMID 18238778, PMID 16460752, PMID 24549054, PMID 7772607, PMID 14702039, PMID 17974005